Urea cycle in Enterococcus faecalis WH257
Subsystem of AGORA2 Enterococcus faecalis WH257, a genome-scale metabolic model of Enterococcus faecalis WH257, version 2.01. It holds 4 reactions and 1 gene.

reaction | equation | compartment | EC | gene rule | PMID
L-Glutamate 5-Semialdehyde Dehydratase (Spontaneous) | L-Glutamate 5-semialdehyde => 1-Pyrroline-5-carboxylate + H2O + H+ | cytosol | - | - | -
ornithine carbamoyltransferase | Carbamoyl phosphate + Ornithine <=> L-citrulline + H+ + phosphate | cytosol | 2.1.3.3 | 1158628.3.86_21.peg | -
Ornithine Decarboxylase | H+ + Ornithine => CO2 + Putrescine | cytosol | 4.1.1.17 | - | -
Spermidine Synthase | S-Adenosylmethioninamine + Putrescine => 5-Methylthioadenosine + H+ + Spermidine | cytosol | 2.5.1.16 | - | -